Path2Models BMID000000141919: One carbon pool by folate
Organism: Ralstonia pickettii (strain 12J)
26 reactions and 25 genes.
The model assigns no subsystems; reactions are grouped by the KEGG pathway of their KEGG reaction, so a group may be only a fragment of its pathway. Arrows are two-way because the pipeline did not curate directions.

1. 5,10-Methylenetetrahydrofolate:dUMP C-methyltransferase (MNXR5095_i), EC 2.1.1.45
   (6R)-5,10-methylenetetrahydrofolate + dUMP ⇌ dTMP + dihydrofolate(2-)  (intracellular)
   Genes: Rpic_0818 or MetaCyc_GH94_823_MONOMER

2. 5,6,7,8-tetrahydrofolate:NAD+ oxidoreductase (MNXR14705_i), EC 1.5.1.3
   H(+) + NADH(2-) + dihydrofolate(2-) ⇌ (6S)-5,6,7,8-tetrahydrofolate + NAD(+)  (intracellular)
   Genes: Rpic_0817

3. dihydrofolate:NAD+ oxidoreductase (MNXR14999_i), EC 1.5.1.3
   H(+) + NADH(2-) + folate ⇌ dihydrofolate(2-) + NAD(+)  (intracellular)
   Genes: Rpic_0817

4. 5,6,7,8-tetrahydrofolate:NADP+ oxidoreductase (MNXR1561_i), EC 1.5.1.3
   H(+) + dihydrofolate(2-) + NADPH ⇌ NADP(+) + (6S)-5,6,7,8-tetrahydrofolate  (intracellular)
   Genes: Rpic_0817 or MetaCyc_GH94_822_MONOMER

5. dihydrofolate:NADP+ oxidoreductase (MNXR2269_i), EC 1.5.1.3
   H(+) + NADPH + folate ⇌ dihydrofolate(2-) + NADP(+)  (intracellular)
   Genes: Rpic_0817

6. 5-methyltetrahydrofolate:NADP+ oxidoreductase (MNXR3645_i), EC 1.5.1.20, 1.7.99.5
   H(+) + (6R)-5,10-methylenetetrahydrofolate + NADPH ⇌ 5-methyltetrahydrofolate(2-) + NADP(+)  (intracellular)
   Genes: Rpic_3658

7. 5-Methyltetrahydrofolate:L-homocysteine S-methyltransferase (MNXR3495_i), EC 2.1.1.13, 2.1.1.14
   L-methionine zwitterion + (6S)-5,6,7,8-tetrahydrofolate ⇌ homocysteine zwitterion + 5-methyltetrahydrofolate(2-)  (intracellular)
   Genes: Rpic_0147 or Rpic_0149 or Rpic_4542 or MetaCyc_GH94_146_MONOMER

8. 5-methyltetrahydrofolate:NAD+ oxidoreductase (MNXR3644_i), EC 1.5.1.20
   H(+) + NADH(2-) + (6R)-5,10-methylenetetrahydrofolate ⇌ 5-methyltetrahydrofolate(2-) + NAD(+)  (intracellular)
   Genes: Rpic_3658 or MetaCyc_GH94_3715_MONOMER

9. 5-methyltetrahydrofolate:ferredoxin oxidoreductase (MNXR8683_i), EC 1.5.7.1
   2 H(+) + 2 reduced ferredoxin + (6R)-5,10-methylenetetrahydrofolate ⇌ 2 oxidized ferredoxin + 5-methyltetrahydrofolate(2-)  (intracellular)
   Genes: Rpic_3658

10. Trimethylsulfonium:tetrahydrofolate N-methyltransferase (MNXR15078_i), EC 2.1.1.19
   H(+) + 5-methyltetrahydrofolate(2-) + dimethyl sulfide ⇌ trimethylsulfonium + (6S)-5,6,7,8-tetrahydrofolate  (intracellular)

11. 10-Formyltetrahydrofolate:5'-phosphoribosylglycinamide formyltransferase (MNXR2551_i), EC 2.1.2.2
   H(+) + N(2)-formyl-N(1)-(5-phospho-D-ribosyl)glycinamide(2-) + (6S)-5,6,7,8-tetrahydrofolate ⇌ 10-formyltetrahydrofolate(2-) + N(1)-(5-phospho-D-ribosyl)glycinamide(1-)  (intracellular)
   Genes: Rpic_2722 or Rpic_0380 or MetaCyc_GH94_2761_MONOMER

12. 10-Formyltetrahydrofolate:5'-phosphoribosyl-5-amino-4-imidazolecarboxamide formyltransferase (MNXR588_i), EC 2.1.2.3
   10-formyltetrahydrofolate(2-) + 5-amino-1-(5-phospho-D-ribosyl)imidazole-4-carboxamide(2-) ⇌ 5-formamido-1-(5-phospho-D-ribosyl)imidazole-4-carboxamide(2-) + (6S)-5,6,7,8-tetrahydrofolate  (intracellular)
   Genes: Rpic_0380 or Rpic_2722 or MetaCyc_GH94_381_MONOMER

13. 5,10-Methylenetetrahydrofolate:glycine hydroxymethyltransferase (MNXR2619_i), EC 2.1.2.1
   (6R)-5,10-methylenetetrahydrofolate + H2O + glycine ⇌ L-serine + (6S)-5,6,7,8-tetrahydrofolate  (intracellular)
   Genes: Rpic_0678 or Rpic_3487 or MetaCyc_GH94_680_MONOMER

14. S-aminomethyldihydrolipoylprotein:(6S)-tetrahydrofolate aminomethyltransferase (ammonia-forming) (MNXR55550_i), EC 2.1.2.10
   NH4(+) + dihydrolipoylprotein + (6R)-5,10-methylenetetrahydrofolate ⇌ (6S)-5,6,7,8-tetrahydrofolate + S(8)-aminomethyldihydrolipoylprotein  (intracellular)
   Genes: Rpic_3487 or Rpic_0678

15. 10-Formyltetrahydrofolate amidohydrolase (MNXR2317_i), EC 3.5.1.10
   H2O + 10-formyltetrahydrofolate(2-) ⇌ H(+) + formate + (6S)-5,6,7,8-tetrahydrofolate  (intracellular)
   Genes: Rpic_2074 or MetaCyc_GH94_2103_MONOMER

16. Formate:tetrahydrofolate ligase (ADP-forming) (MNXR2319_i), EC 3.5.4.9, 6.3.4.3
   ATP + formate + (6S)-5,6,7,8-tetrahydrofolate ⇌ 10-formyltetrahydrofolate(2-) + ADP + phosphate  (intracellular)
   Genes: Rpic_0380 or Rpic_2722

17. 5,10-Methenyltetrahydrofolate 5-hydrolase (decyclizing) (MNXR3641_i), EC 3.5.4.9, 6.3.4.3
   H2O + (6R)-5,10-methenyltetrahydrofolate ⇌ H(+) + 10-formyltetrahydrofolate(2-)  (intracellular)
   Genes: Rpic_1950 or MetaCyc_GH94_1974_MONOMER

18. 10-Formyltetrahydrofolate:L-methionyl-tRNA N-formyltransferase (MNXR55425_i), EC 2.1.2.9
   (6S)-5,6,7,8-tetrahydrofolate + N-formylmethionyl-tRNA(fMet) ⇌ 10-formyltetrahydrofolate(2-) + Met-tRNA(Met)  (intracellular)
   Genes: Rpic_1195 or Rpic_3677

19. R04326 (MNXR15637_i), EC 2.1.2.2
   H2O + N(1)-(5-phospho-D-ribosyl)glycinamide(1-) + (6R)-5,10-methenyltetrahydrofolate ⇌ 2 H(+) + N(2)-formyl-N(1)-(5-phospho-D-ribosyl)glycinamide(2-) + (6S)-5,6,7,8-tetrahydrofolate  (intracellular)
   Genes: Rpic_2722

20. 5,6,7,8-tetrahydrofolate:NAD+ oxidoreductase (MNXR14706_i), EC 1.5.1.3
   2 H(+) + 2 NADH(2-) + folate ⇌ (6S)-5,6,7,8-tetrahydrofolate + 2 NAD(+)  (intracellular)
   Genes: Rpic_0817

21. 5,10-methylenetetrahydrofolate:NAD+ oxidoreductase (MNXR3643_i), EC 1.5.1.15, 1.5.1.5
   (6R)-5,10-methylenetetrahydrofolate + NAD(+) ⇌ NADH(2-) + (6R)-5,10-methenyltetrahydrofolate  (intracellular)
   Genes: Rpic_1950 or MetaCyc_GH94_1974_MONOMER

22. 5,10-methylenetetrahydrofolate:NADP+ oxidoreductase (MNXR3642_i), EC 1.5.1.5
   (6R)-5,10-methylenetetrahydrofolate + NADP(+) ⇌ (6R)-5,10-methenyltetrahydrofolate + NADPH  (intracellular)
   Genes: Rpic_1950 or MetaCyc_GH94_1974_MONOMER

23. S-Aminomethyldihydrolipoylprotein:(6S)-tetrahydrofolate aminomethyltransferase (ammonia-forming) (MNXR55428_i), EC 2.1.2.10
   H2O + (6R)-5,10-methenyltetrahydrofolate ⇌ H(+) + 5-Formyltetrahydrofolate  (intracellular)
   Genes: Rpic_3487

24. 5,6,7,8-tetrahydrofolate:NADP+ oxidoreductase (MNXR14707_i), EC 1.5.1.3
   2 H(+) + 2 NADPH + folate ⇌ 2 NADP(+) + (6S)-5,6,7,8-tetrahydrofolate  (intracellular)
   Genes: Rpic_0817

25. 5-Formiminotetrahydrofolate:L-glutamate N-formiminotransferase (MNXR32839_i), EC 2.1.2.5, 4.3.1.4
   L-glutamate + 5-formimidoyltetrahydrofolate(2-) ⇌ N-formimidoyl-L-glutamate(1-) + (6S)-5,6,7,8-tetrahydrofolate  (intracellular)
   Genes: Rpic_2795 or Rpic_2879

26. 5,10-Methylenetetrahydrofolate:D-alanine 2-hydroxymethyltransferase (MNXR14750_i), EC 2.1.2.7
   D-alanine zwitterion + (6R)-5,10-methylenetetrahydrofolate + H2O ⇌ 2-methylserine zwitterion + (6S)-5,6,7,8-tetrahydrofolate  (intracellular)
   Genes: Rpic_0678 or Rpic_3487